AGORA2 Bifidobacterium dentium ATCC 27679: Vitamin B12 metabolism
Organism: Bifidobacterium dentium ATCC 27679
11 reactions and 1 gene.

reaction | equation | compartment | EC | gene rule | PMID
Cobinamide adenyltransferase | ATP + Cobinamide + H+ <-> Adenosyl cobinamide + triphosphate(5-) | cytosol | 2.5.1.17 | - | -
Adenosyl cobinamide kinase | Adenosyl cobinamide + ATP -> Adenosyl cobinamide phosphate + ADP + H+ | cytosol | 2.7.1.156 | HMPREF0168_RS00185 | -
Adenosyl cobinamide phosphate guanyltransferase | Adenosyl cobinamide phosphate + GTP + H+ -> Adenosine-GDP-cobinamide + Diphosphate | cytosol | 2.7.1.156 | - | -
Adenosylcobalamin 5-phosphate synthase | Adenosine-GDP-cobinamide + N1-(alpha-D-ribosyl)-5,6-dimethylbenzimidazole -> Adenosylcobalamin + GMP + H+ | cytosol | 3.1.3.73 | - | -
Adenosyl cobinamide kinase (GTP) | Adenosyl cobinamide + GTP -> Adenosyl cobinamide phosphate + GDP + H+ | cytosol | 2.7.1.156 | HMPREF0168_RS00185 | -
Oxygen Independent coproporphyrinogen-III oxidase | 2 S-Adenosyl-L-methionine + Coproporphyrinogen III -> 2 CO2 + 2 5-Deoxyadenosine + 2 L-methionine + Protoporphyrinogen IX | cytosol | 1.3.99.22 | - | -
protoporphyrinogen oxidase (anaerobic) | 3 Fumarate + Protoporphyrinogen IX -> Protoporphyrin + 3 Succinate | cytosol | 1.3.3.4 | - | -
alpha-ribazole 5-phosphate phosphatase | N1-(5-Phospho-alpha-D-ribosyl)-5,6-dimethylbenzimidazole + H2O -> phosphate + N1-(alpha-D-ribosyl)-5,6-dimethylbenzimidazole | cytosol | 3.1.3.- | - | -
uroporphyrinogen methyltransferase | 2 S-Adenosyl-L-methionine + Uroporphyrinogen III -> 2 S-Adenosyl-L-homocysteine + dihydrosirohydrochlorin + H+ | cytosol | 2.1.1.107 | - | -
sirohydrochlorin dehydrogenase (NAD) | dihydrosirohydrochlorin + NAD+ -> H+ + NADH + sirohydrochlorin | cytosol | 1.3.1.76, 2.1.1.107 | - | -
sirohydrochlorin ferrochelatase | Fe2+ + sirohydrochlorin -> 3 H+ + Siroheme | cytosol | 2.1.1.107, 1.3.1.76, 4.99.1.4 | - | -